Glycerophospholipid metabolism in Hungatella hathewayi
Subsystem of 154046.0 (lanl/friendlyNets), a genome-scale metabolic model of Hungatella hathewayi. It holds 5 reactions and 8 genes.
The model file names no subsystems; reactions are grouped by the subsystem or pathway that their identifiers have in BiGG, VMH, KEGG or MetaCyc, so a group may be only a fragment of its pathway.

- Glycerophosphocholine + H2O => Choline + H+ + Glycerol-3-phosphate in the cytosol. sn-Glycero-3-phosphocholine glycerophosphohydrolase (EC 3.1.4.2, 3.1.4.46), encoded by NQ487_RS05930 [WP_006772930.1] or NQ487_RS08230 [WP_006773265.1] or NQ487_RS29745 [WP_006771397.1] or NQ487_RS29825 [WP_006774131.1] or NQ487_RS25075 [WP_006775391.1] or NQ487_RS15005 [WP_039893073.1] or NQ487_RS13215 [WP_055652050.1].
- NADP + Glycerol-3-phosphate <=> Glycerone-phosphate + NADPH + H+ in the cytosol. sn-Glycerol-3-phosphate:NADP+ 2-oxidoreductase (EC 1.1.1.94), encoded by NQ487_RS15285 [WP_006776051.1].
- NAD + Glycerol-3-phosphate <=> NADH + H+ + Glycerone-phosphate in the cytosol. sn-Glycerol-3-phosphate:NAD+ 2-oxidoreductase (EC 1.1.1.8, 1.1.1.94), encoded by NQ487_RS15285 [WP_006776051.1].
- CTP + Glycerol-3-phosphate => PPi + CDPglycerol in the cytosol. CTP:sn-glycerol-3-phosphate cytidylyltransferase (EC 2.7.7.39), no gene assigned.
- H2O + Glycerophosphoethanolamine => Aminoethanol + H+ + Glycerol-3-phosphate in the cytosol. sn-Glycero-3-phosphoethanolamine glycerophosphohydrolase (EC 3.1.4.2, 3.1.4.46), encoded by NQ487_RS05930 [WP_006772930.1] or NQ487_RS08230 [WP_006773265.1] or NQ487_RS29745 [WP_006771397.1] or NQ487_RS29825 [WP_006774131.1] or NQ487_RS25075 [WP_006775391.1] or NQ487_RS15005 [WP_039893073.1] or NQ487_RS13215 [WP_055652050.1].